Esicyc (sthiele/pyasp): palmitate biosynthesis I (animals and fungi)
Organism: an organism or community that the file does not name
6 reactions.
The model file names no subsystems; reactions are grouped by the subsystem or pathway that their identifiers have in BiGG, VMH, KEGG or MetaCyc, so a group may be only a fragment of its pathway.

1. 3-oxo-hexanoyl-[acyl-carrier protein] synthase
   a butyryl-[acp]: C4H7Oa holo-[acp] + malonyl-CoA: C24H33N7O19P3S ⇌ a 3-oxo-hexanoyl-[acp]: C6H9O2a holo-[acp] + CO2: CO2 + coenzyme A: C21H32N7O16P3S  (CCO-CYTOSOL)

2. 3-oxo-octanoyl-[acyl-carrier protein] synthase
   a hexanoyl-[acp]: C6H11Oa holo-[acp] + malonyl-CoA: C24H33N7O19P3S ⇌ a 3-oxo-octanoyl-[acp]: C8H13O2a holo-[acp] + CO2: CO2 + coenzyme A: C21H32N7O16P3S  (CCO-CYTOSOL)

3. 3-oxo-decanoyl-[acyl-carrier protein] synthase
   an octanoyl-[acp]: C8H15Oa holo-[acp] + malonyl-CoA: C24H33N7O19P3S ⇌ a 3-oxo-decanoyl-[acp]: C10H17O2a holo-[acp] + CO2: CO2 + coenzyme A: C21H32N7O16P3S  (CCO-CYTOSOL)

4. 3-oxo-dodecanoyl-[acyl-carrier protein] synthase
   a decanoyl-[acp]: C10H19Oa holo-[acp] + malonyl-CoA: C24H33N7O19P3S ⇌ a 3-oxo-dodecanoyl-[acp]: C12H21O2a holo-[acp] + CO2: CO2 + coenzyme A: C21H32N7O16P3S  (CCO-CYTOSOL)

5. 3-oxo-meristoyl-[acyl-carrier protein] synthase
   a dodecanoyl-[acp]: C12H23Oa holo-[acp] + malonyl-CoA: C24H33N7O19P3S ⇌ a 3-oxo-meristoyl-[acp]: C14H25O2a holo-[acp] + CO2: CO2 + coenzyme A: C21H32N7O16P3S  (CCO-CYTOSOL)

6. 3-oxo-palmitoyl-[acyl-carrier protein] synthase
   a myristoyl-[acp]: C14H27Oa holo-[acp] + malonyl-CoA: C24H33N7O19P3S ⇌ a 3-oxo-palmitoyl-[acp]: C16H29O2a holo-[acp] + CO2: CO2 + coenzyme A: C21H32N7O16P3S  (CCO-CYTOSOL)